Cardiolipin Biosynthesis CL(18:1(11Z)/22:5(7Z,10Z,13Z,16Z,19Z)/22:5(4Z,7Z,10Z,13Z,16Z)/22:5(4Z,7Z,10Z,13Z,16Z)) (SMP0079032, PW080048)

Organism: Bos taurus
Category: Metabolic

Summary:
Cardiolipin (CL) is an important component of the inner mitochondrial membrane where it constitutes about 20% of the total lipid composition. It is essential for the optimal function of numerous enzymes that are involved in mitochondrial energy metabolism. (Wikipedia) Cardiolipin biosynthesis occurs mainly in the mitochondria, but there also exists an alternative synthesis route for CDP-diacylglycerol that takes place in the endoplasmic reticulum. This second route may supplement this pathway. All membrane-localized enzymes are coloured dark green in the image. First, dihydroxyacetone phosphate (or glycerone phosphate) from glycolysis is used by the cytosolic enzyme glycerol-3-phosphate dehydrogenase [NAD(+)] to synthesize sn-glycerol 3-phosphate. Second, the mitochondrial outer membrane enzyme glycerol-3-phosphate acyltransferase esterifies an acyl-group to the sn-1 position of sn-glycerol 3-phosphate to form 1-acyl-sn-glycerol 3-phosphate (lysophosphatidic acid or LPA). Third, the enzyme 1-acyl-sn-glycerol-3-phosphate acyltransferase converts LPA into phosphatidic acid (PA or 1,2-diacyl-sn-glycerol 3-phosphate) by esterifying an acyl-group to the sn-2 position of the glycerol backbone. PA is then transferred to the inner mitochondrial membrane to continue cardiolipin synthesis. Fourth, magnesium-dependent phosphatidate cytidylyltransferase catalyzes the conversion of PA into CDP-diacylglycerol. Fifth, CDP-diacylglycerol--glycerol-3-phosphate 3-phosphatidyltransferase synthesizes phosphatidylglycerophosphate (PGP). Sixth, phosphatidylglycerophosphatase and protein-tyrosine phosphatase dephosphorylates PGP to form phosphatidylglycerol (PG). Last, cardiolipin synthase catalyzes the synthesis of cardiolipin by transferring a phosphatidyl group from a second CDP-diacylglycerol to PG. It requires a divalent metal cation cofactor.

Reactions and transport:
1. NADH + Dihydroxyacetone phosphate + Hydrogen Ion => NAD + Glycerol 3-phosphate; enzyme: Glycerol-3-phosphate dehydrogenase [NAD(+)], cytoplasmic (GPD1)
2. Glycerol 3-phosphate + cis-Vaccenoyl-CoA => Coenzyme A + LPA(18:1(11Z)/0:0); enzyme: Dihydroxyacetone phosphate acyltransferase (GNPAT)
3. Clupanodonoyl-CoA + LPA(18:1(11Z)/0:0) => Coenzyme A + PA(18:1(11Z)/22:5(7Z,10Z,13Z,16Z,19Z)); enzyme: 1-acyl-sn-glycerol-3-phosphate acyltransferase delta (AGPAT4)
4. Transport: PA(18:1(11Z)/22:5(7Z,10Z,13Z,16Z,19Z)) [Mitochondrial Outer Membrane] => PA(18:1(11Z)/22:5(7Z,10Z,13Z,16Z,19Z)) [Mitochondrial Inner Membrane]
5. Cytidine triphosphate + PA(18:1(11Z)/22:5(7Z,10Z,13Z,16Z,19Z)) => CDP-DG(18:1(11Z)/22:5(7Z,10Z,13Z,16Z,19Z)) + Pyrophosphate; enzyme: Phosphatidate cytidylyltransferase 2 (CDS2); EC 2.7.7.41
6. CDP-DG(18:1(11Z)/22:5(7Z,10Z,13Z,16Z,19Z)) + Glycerol 3-phosphate => Cytidine monophosphate + PGP(18:1(11Z)/22:5(7Z,10Z,13Z,16Z,19Z)); enzyme: CDP-diacylglycerol--glycerol-3-phosphate 3-phosphatidyltransferase, mitochondrial (PGS1); EC 2.7.8.5
7. Water + PGP(18:1(11Z)/22:5(7Z,10Z,13Z,16Z,19Z)) => Phosphate + PG(18:1(11Z)/22:5(7Z,10Z,13Z,16Z,19Z)); enzyme: Protein tyrosine phosphatase, mitochondrial 1 (PTPMT1)
8. CDP-DG(22:5(4Z,7Z,10Z,13Z,16Z)/22:5(4Z,7Z,10Z,13Z,16Z)) + PG(18:1(11Z)/22:5(7Z,10Z,13Z,16Z,19Z)) => Cytidine monophosphate + CL(18:1(11Z)/22:5(7Z,10Z,13Z,16Z,19Z)/22:5(4Z,7Z,10Z,13Z,16Z)/22:5(4Z,7Z,10Z,13Z,16Z)); enzyme: CRLS1 protein (CRLS1)

Linked pathways:
Glycolysis via Dihydroxyacetone phosphate

Proteins:
Glycerol-3-phosphate dehydrogenase [NAD(+)], cytoplasmic (GPD1, Q5EA88); Phosphatidate cytidylyltransferase 2 (CDS2, A0JNC1); Dihydroxyacetone phosphate acyltransferase (GNPAT, A4IF87); CDP-diacylglycerol--glycerol-3-phosphate 3-phosphatidyltransferase, mitochondrial (PGS1, Q2KJ28); CRLS1 protein (CRLS1, A5PJS7); Protein tyrosine phosphatase, mitochondrial 1 (PTPMT1, Q2NKZ7); 1-acyl-sn-glycerol-3-phosphate acyltransferase delta (AGPAT4, Q5E9R2)

Metabolites:
CDP-DG(18:1(11Z)/22:5(7Z,10Z,13Z,16Z,19Z)); CDP-DG(22:5(4Z,7Z,10Z,13Z,16Z)/22:5(4Z,7Z,10Z,13Z,16Z)); CL(18:1(11Z)/22:5(7Z,10Z,13Z,16Z,19Z)/22:5(4Z,7Z,10Z,13Z,16Z)/22:5(4Z,7Z,10Z,13Z,16Z)); Clupanodonoyl-CoA; Coenzyme A; Cytidine monophosphate; Cytidine triphosphate; Dihydroxyacetone phosphate; Glycerol 3-phosphate; Hydrogen Ion; LPA(18:1(11Z)/0:0); NAD; NADH; PA(18:1(11Z)/22:5(7Z,10Z,13Z,16Z,19Z)); PG(18:1(11Z)/22:5(7Z,10Z,13Z,16Z,19Z)); PGP(18:1(11Z)/22:5(7Z,10Z,13Z,16Z,19Z)); Phosphate; Pyrophosphate; Water; cis-Vaccenoyl-CoA